Organism: Homo sapiens

## Associated metabolites
PC(22:2(13Z,16Z)/P-18:1(9Z)); PC(22:4(7Z,10Z,13Z,16Z)/14:0); PC(22:4(7Z,10Z,13Z,16Z)/14:1(9Z)); PC(22:4(7Z,10Z,13Z,16Z)/15:0); PC(22:4(7Z,10Z,13Z,16Z)/16:0); PC(22:4(7Z,10Z,13Z,16Z)/16:1(9Z)); PC(22:4(7Z,10Z,13Z,16Z)/18:0); PC(22:4(7Z,10Z,13Z,16Z)/18:1(11Z)); PC(22:4(7Z,10Z,13Z,16Z)/18:1(9Z)); PC(22:4(7Z,10Z,13Z,16Z)/18:2(9Z,12Z)); PC(22:4(7Z,10Z,13Z,16Z)/18:3(6Z,9Z,12Z)); PC(22:4(7Z,10Z,13Z,16Z)/18:3(9Z,12Z,15Z)); PC(22:4(7Z,10Z,13Z,16Z)/18:4(6Z,9Z,12Z,15Z)); PC(22:4(7Z,10Z,13Z,16Z)/20:0); PC(22:4(7Z,10Z,13Z,16Z)/20:1(11Z)); PC(22:4(7Z,10Z,13Z,16Z)/20:2(11Z,14Z)); PC(22:4(7Z,10Z,13Z,16Z)/20:3(5Z,8Z,11Z)); PC(22:4(7Z,10Z,13Z,16Z)/20:3(8Z,11Z,14Z)); PC(22:4(7Z,10Z,13Z,16Z)/20:4(5Z,8Z,11Z,14Z)); PC(22:4(7Z,10Z,13Z,16Z)/20:4(8Z,11Z,14Z,17Z)); PC(22:4(7Z,10Z,13Z,16Z)/20:5(5Z,8Z,11Z,14Z,17Z)); PC(22:4(7Z,10Z,13Z,16Z)/22:0); PC(22:4(7Z,10Z,13Z,16Z)/22:1(13Z)); PC(22:4(7Z,10Z,13Z,16Z)/22:2(13Z,16Z)); PC(22:4(7Z,10Z,13Z,16Z)/22:4(7Z,10Z,13Z,16Z)); PC(22:4(7Z,10Z,13Z,16Z)/22:5(4Z,7Z,10Z,13Z,16Z)); PC(22:4(7Z,10Z,13Z,16Z)/22:5(7Z,10Z,13Z,16Z,19Z)); PC(22:4(7Z,10Z,13Z,16Z)/22:6(4Z,7Z,10Z,13Z,16Z,19Z)); PC(22:4(7Z,10Z,13Z,16Z)/24:0); PC(22:4(7Z,10Z,13Z,16Z)/24:1(15Z)); PC(22:4(7Z,10Z,13Z,16Z)/P-16:0); PC(22:4(7Z,10Z,13Z,16Z)/P-18:0); PC(22:4(7Z,10Z,13Z,16Z)/P-18:1(11Z)); PC(22:4(7Z,10Z,13Z,16Z)/P-18:1(9Z)); PC(22:5(4Z,7Z,10Z,13Z,16Z)/14:0); PC(22:5(4Z,7Z,10Z,13Z,16Z)/14:1(9Z)); PC(22:5(4Z,7Z,10Z,13Z,16Z)/15:0); PC(22:5(4Z,7Z,10Z,13Z,16Z)/16:0); PC(22:5(4Z,7Z,10Z,13Z,16Z)/16:1(9Z)); PC(22:5(4Z,7Z,10Z,13Z,16Z)/18:0); PC(22:5(4Z,7Z,10Z,13Z,16Z)/18:1(11Z)); PC(22:5(4Z,7Z,10Z,13Z,16Z)/18:1(9Z)); PC(22:5(4Z,7Z,10Z,13Z,16Z)/18:2(9Z,12Z)); PC(22:5(4Z,7Z,10Z,13Z,16Z)/18:3(6Z,9Z,12Z)); PC(22:5(4Z,7Z,10Z,13Z,16Z)/18:3(9Z,12Z,15Z)); PC(22:5(4Z,7Z,10Z,13Z,16Z)/18:4(6Z,9Z,12Z,15Z)); PC(22:5(4Z,7Z,10Z,13Z,16Z)/20:0); PC(22:5(4Z,7Z,10Z,13Z,16Z)/20:1(11Z)); PC(22:5(4Z,7Z,10Z,13Z,16Z)/20:2(11Z,14Z)); PC(22:5(4Z,7Z,10Z,13Z,16Z)/20:3(5Z,8Z,11Z)); PC(22:5(4Z,7Z,10Z,13Z,16Z)/20:3(8Z,11Z,14Z)); PC(22:5(4Z,7Z,10Z,13Z,16Z)/20:4(5Z,8Z,11Z,14Z)); PC(22:5(4Z,7Z,10Z,13Z,16Z)/20:4(8Z,11Z,14Z,17Z)); PC(22:5(4Z,7Z,10Z,13Z,16Z)/20:5(5Z,8Z,11Z,14Z,17Z)); PC(22:5(4Z,7Z,10Z,13Z,16Z)/22:0); PC(22:5(4Z,7Z,10Z,13Z,16Z)/22:1(13Z)); PC(22:5(4Z,7Z,10Z,13Z,16Z)/22:2(13Z,16Z)); PC(22:5(4Z,7Z,10Z,13Z,16Z)/22:4(7Z,10Z,13Z,16Z)); PC(22:5(4Z,7Z,10Z,13Z,16Z)/22:5(4Z,7Z,10Z,13Z,16Z)); PC(22:5(4Z,7Z,10Z,13Z,16Z)/22:5(7Z,10Z,13Z,16Z,19Z)); PC(22:5(4Z,7Z,10Z,13Z,16Z)/22:6(4Z,7Z,10Z,13Z,16Z,19Z)); PC(22:5(4Z,7Z,10Z,13Z,16Z)/24:0); PC(22:5(4Z,7Z,10Z,13Z,16Z)/24:1(15Z)); PC(22:5(4Z,7Z,10Z,13Z,16Z)/P-16:0); PC(22:5(4Z,7Z,10Z,13Z,16Z)/P-18:0); PC(22:5(4Z,7Z,10Z,13Z,16Z)/P-18:1(11Z)); PC(22:5(4Z,7Z,10Z,13Z,16Z)/P-18:1(9Z)); PC(22:5(7Z,10Z,13Z,16Z,19Z)/14:0); PC(22:5(7Z,10Z,13Z,16Z,19Z)/14:1(9Z)); PC(22:5(7Z,10Z,13Z,16Z,19Z)/15:0); PC(22:5(7Z,10Z,13Z,16Z,19Z)/16:0); PC(22:5(7Z,10Z,13Z,16Z,19Z)/16:1(9Z)); PC(22:5(7Z,10Z,13Z,16Z,19Z)/18:0); PC(22:5(7Z,10Z,13Z,16Z,19Z)/18:1(11Z)); PC(22:5(7Z,10Z,13Z,16Z,19Z)/18:1(9Z)); PC(22:5(7Z,10Z,13Z,16Z,19Z)/18:2(9Z,12Z)); PC(22:5(7Z,10Z,13Z,16Z,19Z)/18:3(6Z,9Z,12Z)); PC(22:5(7Z,10Z,13Z,16Z,19Z)/18:3(9Z,12Z,15Z)); PC(22:5(7Z,10Z,13Z,16Z,19Z)/18:4(6Z,9Z,12Z,15Z)); PC(22:5(7Z,10Z,13Z,16Z,19Z)/20:0); PC(22:5(7Z,10Z,13Z,16Z,19Z)/20:1(11Z)); PC(22:5(7Z,10Z,13Z,16Z,19Z)/20:2(11Z,14Z)); PC(22:5(7Z,10Z,13Z,16Z,19Z)/20:3(5Z,8Z,11Z)); PC(22:5(7Z,10Z,13Z,16Z,19Z)/20:3(8Z,11Z,14Z)); PC(22:5(7Z,10Z,13Z,16Z,19Z)/20:4(5Z,8Z,11Z,14Z)); PC(22:5(7Z,10Z,13Z,16Z,19Z)/20:4(8Z,11Z,14Z,17Z)); PC(22:5(7Z,10Z,13Z,16Z,19Z)/20:5(5Z,8Z,11Z,14Z,17Z)); PC(22:5(7Z,10Z,13Z,16Z,19Z)/22:0); PC(22:5(7Z,10Z,13Z,16Z,19Z)/22:1(13Z)); PC(22:5(7Z,10Z,13Z,16Z,19Z)/22:2(13Z,16Z)); PC(22:5(7Z,10Z,13Z,16Z,19Z)/22:4(7Z,10Z,13Z,16Z)); PC(22:5(7Z,10Z,13Z,16Z,19Z)/22:5(4Z,7Z,10Z,13Z,16Z)); PC(22:5(7Z,10Z,13Z,16Z,19Z)/22:5(7Z,10Z,13Z,16Z,19Z)); PC(22:5(7Z,10Z,13Z,16Z,19Z)/22:6(4Z,7Z,10Z,13Z,16Z,19Z)); PC(22:5(7Z,10Z,13Z,16Z,19Z)/24:0); PC(22:5(7Z,10Z,13Z,16Z,19Z)/24:1(15Z)); PC(22:5(7Z,10Z,13Z,16Z,19Z)/P-16:0); PC(22:5(7Z,10Z,13Z,16Z,19Z)/P-18:0); PC(22:5(7Z,10Z,13Z,16Z,19Z)/P-18:1(11Z)); PC(22:5(7Z,10Z,13Z,16Z,19Z)/P-18:1(9Z)); PC(22:6(4Z,7Z,10Z,13Z,16Z,19Z)/14:0); PC(22:6(4Z,7Z,10Z,13Z,16Z,19Z)/14:1(9Z)); PC(22:6(4Z,7Z,10Z,13Z,16Z,19Z)/15:0); PC(22:6(4Z,7Z,10Z,13Z,16Z,19Z)/16:0); PC(22:6(4Z,7Z,10Z,13Z,16Z,19Z)/16:1(9Z)); PC(22:6(4Z,7Z,10Z,13Z,16Z,19Z)/18:0); PC(22:6(4Z,7Z,10Z,13Z,16Z,19Z)/18:1(11Z)); PC(22:6(4Z,7Z,10Z,13Z,16Z,19Z)/18:1(9Z)); PC(22:6(4Z,7Z,10Z,13Z,16Z,19Z)/18:2(9Z,12Z)); PC(22:6(4Z,7Z,10Z,13Z,16Z,19Z)/18:3(6Z,9Z,12Z)); PC(22:6(4Z,7Z,10Z,13Z,16Z,19Z)/18:3(9Z,12Z,15Z)); PC(22:6(4Z,7Z,10Z,13Z,16Z,19Z)/18:4(6Z,9Z,12Z,15Z)); PC(22:6(4Z,7Z,10Z,13Z,16Z,19Z)/20:0); PC(22:6(4Z,7Z,10Z,13Z,16Z,19Z)/20:1(11Z)); PC(22:6(4Z,7Z,10Z,13Z,16Z,19Z)/20:2(11Z,14Z)); PC(22:6(4Z,7Z,10Z,13Z,16Z,19Z)/20:3(5Z,8Z,11Z)); PC(22:6(4Z,7Z,10Z,13Z,16Z,19Z)/20:3(8Z,11Z,14Z)); PC(22:6(4Z,7Z,10Z,13Z,16Z,19Z)/20:4(5Z,8Z,11Z,14Z)); PC(22:6(4Z,7Z,10Z,13Z,16Z,19Z)/20:4(8Z,11Z,14Z,17Z)); PC(22:6(4Z,7Z,10Z,13Z,16Z,19Z)/20:5(5Z,8Z,11Z,14Z,17Z)); PC(22:6(4Z,7Z,10Z,13Z,16Z,19Z)/22:0); PC(22:6(4Z,7Z,10Z,13Z,16Z,19Z)/22:1(13Z)); PC(22:6(4Z,7Z,10Z,13Z,16Z,19Z)/22:2(13Z,16Z)); PC(22:6(4Z,7Z,10Z,13Z,16Z,19Z)/22:4(7Z,10Z,13Z,16Z)); PC(22:6(4Z,7Z,10Z,13Z,16Z,19Z)/22:5(4Z,7Z,10Z,13Z,16Z)); PC(22:6(4Z,7Z,10Z,13Z,16Z,19Z)/22:5(7Z,10Z,13Z,16Z,19Z)); PC(22:6(4Z,7Z,10Z,13Z,16Z,19Z)/22:6(4Z,7Z,10Z,13Z,16Z,19Z)); PC(22:6(4Z,7Z,10Z,13Z,16Z,19Z)/24:0); PC(22:6(4Z,7Z,10Z,13Z,16Z,19Z)/24:1(15Z)); PC(22:6(4Z,7Z,10Z,13Z,16Z,19Z)/P-16:0); PC(22:6(4Z,7Z,10Z,13Z,16Z,19Z)/P-18:0); PC(22:6(4Z,7Z,10Z,13Z,16Z,19Z)/P-18:1(11Z)); PC(22:6(4Z,7Z,10Z,13Z,16Z,19Z)/P-18:1(9Z)); PC(24:0/14:0); PC(24:0/14:1(9Z)); PC(24:0/15:0); PC(24:0/16:0); PC(24:0/16:1(9Z)); PC(24:0/18:0); PC(24:0/18:1(11Z)); PC(24:0/18:1(9Z)); PC(24:0/18:2(9Z,12Z)); PC(24:0/18:3(6Z,9Z,12Z)); PC(24:0/18:3(9Z,12Z,15Z)); PC(24:0/18:4(6Z,9Z,12Z,15Z)); PC(24:0/20:0); PC(24:0/20:1(11Z)); PC(24:0/20:2(11Z,14Z)); PC(24:0/20:3(5Z,8Z,11Z)); PC(24:0/20:3(8Z,11Z,14Z)); PC(24:0/20:4(5Z,8Z,11Z,14Z)); PC(24:0/20:4(8Z,11Z,14Z,17Z)); PC(24:0/20:5(5Z,8Z,11Z,14Z,17Z)); PC(24:0/22:0); PC(24:0/22:1(13Z)); PC(24:0/22:2(13Z,16Z)); PC(24:0/22:4(7Z,10Z,13Z,16Z)); PC(24:0/22:5(4Z,7Z,10Z,13Z,16Z)); PC(24:0/22:5(7Z,10Z,13Z,16Z,19Z)); PC(24:0/22:6(4Z,7Z,10Z,13Z,16Z,19Z)); PC(24:0/24:0); PC(24:0/24:1(15Z)); PC(24:0/P-16:0); PC(24:0/P-18:0); PC(24:0/P-18:1(11Z)); PC(24:0/P-18:1(9Z)); PC(24:1(15Z)/14:0); PC(24:1(15Z)/14:1(9Z)); PC(24:1(15Z)/15:0); PC(24:1(15Z)/16:0); PC(24:1(15Z)/16:1(9Z)); PC(24:1(15Z)/18:0); PC(24:1(15Z)/18:1(11Z)); PC(24:1(15Z)/18:1(9Z)); PC(24:1(15Z)/18:2(9Z,12Z)); PC(24:1(15Z)/18:3(6Z,9Z,12Z)); PC(24:1(15Z)/18:3(9Z,12Z,15Z)); PC(24:1(15Z)/18:4(6Z,9Z,12Z,15Z)); PC(24:1(15Z)/20:0); PC(24:1(15Z)/20:1(11Z)); PC(24:1(15Z)/20:2(11Z,14Z)); PC(24:1(15Z)/20:3(5Z,8Z,11Z)); PC(24:1(15Z)/20:3(8Z,11Z,14Z)); PC(24:1(15Z)/20:4(5Z,8Z,11Z,14Z)); PC(24:1(15Z)/20:4(8Z,11Z,14Z,17Z)); PC(24:1(15Z)/20:5(5Z,8Z,11Z,14Z,17Z)); PC(24:1(15Z)/22:0); PC(24:1(15Z)/22:1(13Z)); PC(24:1(15Z)/22:2(13Z,16Z)); PC(24:1(15Z)/22:4(7Z,10Z,13Z,16Z)); PC(24:1(15Z)/22:5(4Z,7Z,10Z,13Z,16Z)); PC(24:1(15Z)/22:5(7Z,10Z,13Z,16Z,19Z)); PC(24:1(15Z)/22:6(4Z,7Z,10Z,13Z,16Z,19Z)); PC(24:1(15Z)/24:0); PC(24:1(15Z)/24:1(15Z)); PC(24:1(15Z)/P-16:0); PC(24:1(15Z)/P-18:0); PC(24:1(15Z)/P-18:1(11Z)); PC(24:1(15Z)/P-18:1(9Z)); PC(O-16:0/18:2(9Z,12Z)); PC(20:3(8Z,11Z,14Z)/20:1(11Z)); PC(22:1(13Z)/18:1(11Z)); PC(P-16:0/14:0); PC(P-16:0/14:1(9Z)); PC(P-16:0/15:0); PC(P-16:0/16:0); PC(P-16:0/16:1(9Z)); PC(P-16:0/18:0); PC(P-16:0/18:1(11Z)); PC(P-16:0/18:1(9Z)); PC(P-16:0/18:2(9Z,12Z)); PC(P-16:0/18:3(6Z,9Z,12Z)); PC(P-16:0/18:3(9Z,12Z,15Z)); PC(P-16:0/18:4(6Z,9Z,12Z,15Z)); PC(P-16:0/20:0); PC(P-16:0/20:1(11Z)); PC(P-16:0/20:2(11Z,14Z)); PC(P-16:0/20:3(5Z,8Z,11Z)); PC(P-16:0/20:3(8Z,11Z,14Z)); PC(P-16:0/20:4(5Z,8Z,11Z,14Z)); PC(P-16:0/20:4(8Z,11Z,14Z,17Z)); PC(P-16:0/20:5(5Z,8Z,11Z,14Z,17Z)); PC(P-16:0/22:0); PC(P-16:0/22:1(13Z)); PC(P-16:0/22:2(13Z,16Z)); PC(P-16:0/22:4(7Z,10Z,13Z,16Z)); PC(P-16:0/22:5(4Z,7Z,10Z,13Z,16Z)); PC(P-16:0/22:5(7Z,10Z,13Z,16Z,19Z)); PC(P-16:0/22:6(4Z,7Z,10Z,13Z,16Z,19Z)); PC(P-16:0/24:0); PC(P-16:0/24:1(15Z)); PC(P-18:0/14:0); PC(P-18:0/14:1(9Z)); PC(P-18:0/15:0); PC(P-18:0/16:0); PC(P-18:0/16:1(9Z)); PC(P-18:0/18:0); PC(P-18:0/18:1(11Z)); PC(P-18:0/18:1(9Z)); PC(P-18:0/18:2(9Z,12Z)); PC(P-18:0/18:3(6Z,9Z,12Z)); PC(P-18:0/18:3(9Z,12Z,15Z)); PC(P-18:0/18:4(6Z,9Z,12Z,15Z)); PC(P-18:0/20:0); PC(P-18:0/20:1(11Z)); PC(P-18:0/20:2(11Z,14Z)); PC(P-18:0/20:3(5Z,8Z,11Z)); PC(P-18:0/20:3(8Z,11Z,14Z)); PC(P-18:0/20:4(5Z,8Z,11Z,14Z)); PC(P-18:0/20:4(8Z,11Z,14Z,17Z)); PC(P-18:0/20:5(5Z,8Z,11Z,14Z,17Z)); PC(P-18:0/22:0); PC(P-18:0/22:1(13Z)); PC(P-18:0/22:2(13Z,16Z)); PC(P-18:0/22:4(7Z,10Z,13Z,16Z)); PC(P-18:0/22:5(4Z,7Z,10Z,13Z,16Z)); PC(P-18:0/22:5(7Z,10Z,13Z,16Z,19Z)); PC(P-18:0/22:6(4Z,7Z,10Z,13Z,16Z,19Z)); PC(P-18:0/24:0); PC(P-18:0/24:1(15Z)); PC(P-18:1(11Z)/14:0); PC(P-18:1(11Z)/14:1(9Z)); PC(P-18:1(11Z)/15:0); PC(P-18:1(11Z)/16:0); PC(P-18:1(11Z)/16:1(9Z)); PC(P-18:1(11Z)/18:0); PC(P-18:1(11Z)/18:1(11Z)); PC(P-18:1(11Z)/18:1(9Z)); PC(P-18:1(11Z)/18:2(9Z,12Z)); PC(P-18:1(11Z)/18:3(6Z,9Z,12Z)); PC(P-18:1(11Z)/18:3(9Z,12Z,15Z)); PC(P-18:1(11Z)/18:4(6Z,9Z,12Z,15Z)); PC(P-18:1(11Z)/20:0); PC(P-18:1(11Z)/20:1(11Z)); PC(P-18:1(11Z)/20:2(11Z,14Z)); PC(P-18:1(11Z)/20:3(5Z,8Z,11Z)); PC(P-18:1(11Z)/20:3(8Z,11Z,14Z)); PC(P-18:1(11Z)/20:4(5Z,8Z,11Z,14Z)); PC(P-18:1(11Z)/20:4(8Z,11Z,14Z,17Z)); PC(P-18:1(11Z)/20:5(5Z,8Z,11Z,14Z,17Z)); PC(P-18:1(11Z)/22:0); PC(P-18:1(11Z)/22:1(13Z)); PC(P-18:1(11Z)/22:2(13Z,16Z)); PC(P-18:1(11Z)/22:4(7Z,10Z,13Z,16Z)); PC(P-18:1(11Z)/22:5(4Z,7Z,10Z,13Z,16Z)); PC(P-18:1(11Z)/22:5(7Z,10Z,13Z,16Z,19Z)); PC(P-18:1(11Z)/22:6(4Z,7Z,10Z,13Z,16Z,19Z)); PC(P-18:1(11Z)/24:0); PC(P-18:1(11Z)/24:1(15Z)); PC(P-18:1(9Z)/14:0); PC(P-18:1(9Z)/14:1(9Z)); PC(P-18:1(9Z)/15:0); PC(P-18:1(9Z)/16:0); PC(P-18:1(9Z)/16:1(9Z)); PC(P-18:1(9Z)/18:0); PC(P-18:1(9Z)/18:1(11Z)); PC(P-18:1(9Z)/18:1(9Z)); PC(P-18:1(9Z)/18:2(9Z,12Z)); PC(P-18:1(9Z)/18:3(6Z,9Z,12Z)); PC(P-18:1(9Z)/18:3(9Z,12Z,15Z)); PC(P-18:1(9Z)/18:4(6Z,9Z,12Z,15Z)); PC(P-18:1(9Z)/20:0); PC(P-18:1(9Z)/20:1(11Z)); PC(P-18:1(9Z)/20:2(11Z,14Z)); PC(P-18:1(9Z)/20:3(5Z,8Z,11Z)); PC(P-18:1(9Z)/20:3(8Z,11Z,14Z)); PC(P-18:1(9Z)/20:4(5Z,8Z,11Z,14Z)); PC(P-18:1(9Z)/20:4(8Z,11Z,14Z,17Z)); PC(P-18:1(9Z)/20:5(5Z,8Z,11Z,14Z,17Z)); PC(P-18:1(9Z)/22:0); PC(P-18:1(9Z)/22:1(13Z)); PC(P-18:1(9Z)/22:2(13Z,16Z)); PC(P-18:1(9Z)/22:4(7Z,10Z,13Z,16Z)); PC(P-18:1(9Z)/22:5(4Z,7Z,10Z,13Z,16Z)); PC(P-18:1(9Z)/22:5(7Z,10Z,13Z,16Z,19Z)); PC(P-18:1(9Z)/22:6(4Z,7Z,10Z,13Z,16Z,19Z)); PC(P-18:1(9Z)/24:0); PC(P-18:1(9Z)/24:1(15Z)); PC(18:1(9Z)e/2:0); Hydrogen Ion; PC(14:0/18:1(12Z)-2OH(9,10)); PC(14:0/18:1(12Z)-O(9S,10R)); PC(14:0/18:1(9Z)-O(12,13)); PC(14:0/18:2(10E,12Z)+=O(9)); PC(14:0/18:2(9Z,11E)+=O(13)); PC(14:0/18:3(10,12,15)-OH(9)); PC(14:0/18:3(9,11,15)-OH(13)); PC(14:0/20:3(5Z,11Z,14Z)-O(8,9)); PC(14:0/20:3(5Z,8Z,11Z)-O(14R,15S)); PC(14:0/20:3(5Z,8Z,14Z)-O(11S,12R)); PC(14:0/20:3(6,8,11)-OH(5)); PC(14:0/20:3(8Z,11Z,14Z)-2OH(5,6)); PC(14:0/20:3(8Z,11Z,14Z)-O(5,6)); PC(14:0/20:4(5E,8Z,12Z,14Z)-OH(11R)); PC(14:0/20:4(5Z,7E,11Z,14Z)-OH(9)); PC(14:0/20:4(5Z,8Z,10E,14Z)-OH(12S)); PC(14:0/20:4(5Z,8Z,11Z,13E)+=O(15)); PC(14:0/20:4(5Z,8Z,11Z,13E)-OH(15S)); PC(14:0/20:4(5Z,8Z,11Z,14Z)-OH(16R)); PC(14:0/20:4(5Z,8Z,11Z,14Z)-OH(17)); PC(14:0/20:4(5Z,8Z,11Z,14Z)-OH(18R)); PC(14:0/20:4(5Z,8Z,11Z,14Z)-OH(19S)); PC(14:0/20:4(5Z,8Z,11Z,14Z)-OH(20)); PC(14:0/20:4(6E,8Z,11Z,13E)-2OH(5S,15S)); PC(14:0/20:4(6E,8Z,11Z,14Z)+=O(5)); PC(14:0/20:4(6E,8Z,11Z,14Z)-OH(5S)); PC(14:0/20:4(6Z,8E,10E,14Z)-2OH(5S,12R)); PC(14:0/20:4(7E,9E,11Z,13E)-3OH(5S,6R,15S)); PC(14:0/20:4(8Z,11Z,14Z,17Z)-2OH(5S,6R)); PC(14:0/20:5(5Z,8Z,10E,14Z,17Z)-OH(12)); PC(14:0/20:5(5Z,8Z,11Z,14Z,16E)-OH(18)); PC(14:0/20:5(5Z,8Z,11Z,14Z,16E)-OH(18R)); PC(14:0/20:5(6E,8Z,11Z,14Z,17Z)-OH(5)); PC(14:0/20:5(7Z,9Z,11E,13E,17Z)-3OH(5,6,15)); PC(14:0/22:5(4Z,7Z,10Z,13Z,19Z)-O(16,17)); PC(14:0/22:6(4Z,7Z,10Z,12E,16Z,19Z)-OH(14)); PC(14:0/22:6(4Z,7Z,10Z,13E,15E,19Z)-OH(17)); PC(14:0/22:6(4Z,7Z,11E,13Z,15E,19Z)-2OH(10S,17)); PC(14:0/22:6(4Z,8Z,10Z,13Z,16Z,19Z)-OH(7)); PC(14:0/22:6(5Z,7Z,10Z,13Z,16Z,19Z)-OH(4)); PC(14:0/22:6(5Z,8E,10Z,13Z,15E,19Z)-2OH(7S, 17S)); PC(14:0/5-iso PGF2VI); PC(14:0/6 keto-PGF1alpha); PC(14:0/LTE4); PC(14:0/PGD1); PC(14:0/PGD2); PC(14:0/PGE1); PC(14:0/PGE2); PC(14:0/PGF1alpha); PC(14:0/PGF2alpha); PC(14:0/PGJ2); PC(14:0/TXB2); PC(14:1(9Z)/18:1(12Z)-2OH(9,10)); PC(14:1(9Z)/18:1(12Z)-O(9S,10R)); PC(14:1(9Z)/18:1(9Z)-O(12,13)); PC(14:1(9Z)/18:2(10E,12Z)+=O(9)); PC(14:1(9Z)/18:2(9Z,11E)+=O(13)); PC(14:1(9Z)/18:3(10,12,15)-OH(9)); PC(14:1(9Z)/18:3(9,11,15)-OH(13)); PC(14:1(9Z)/20:3(5Z,11Z,14Z)-O(8,9)); PC(14:1(9Z)/20:3(5Z,8Z,11Z)-O(14R,15S)); PC(14:1(9Z)/20:3(5Z,8Z,14Z)-O(11S,12R)); PC(14:1(9Z)/20:3(6,8,11)-OH(5)); PC(14:1(9Z)/20:3(8Z,11Z,14Z)-2OH(5,6)); PC(14:1(9Z)/20:3(8Z,11Z,14Z)-O(5,6)); PC(14:1(9Z)/20:4(5E,8Z,12Z,14Z)-OH(11R)); PC(14:1(9Z)/20:4(5Z,7E,11Z,14Z)-OH(9)); PC(14:1(9Z)/20:4(5Z,8Z,10E,14Z)-OH(12S)); PC(14:1(9Z)/20:4(5Z,8Z,11Z,13E)+=O(15)); PC(14:1(9Z)/20:4(5Z,8Z,11Z,13E)-OH(15S)); PC(14:1(9Z)/20:4(5Z,8Z,11Z,14Z)-OH(16R)); PC(14:1(9Z)/20:4(5Z,8Z,11Z,14Z)-OH(17)); PC(14:1(9Z)/20:4(5Z,8Z,11Z,14Z)-OH(18R)); PC(14:1(9Z)/20:4(5Z,8Z,11Z,14Z)-OH(19S)); PC(14:1(9Z)/20:4(5Z,8Z,11Z,14Z)-OH(20)); PC(14:1(9Z)/20:4(6E,8Z,11Z,13E)-2OH(5S,15S)); PC(14:1(9Z)/20:4(6E,8Z,11Z,14Z)+=O(5)); PC(14:1(9Z)/20:4(6E,8Z,11Z,14Z)-OH(5S)); PC(14:1(9Z)/20:4(6Z,8E,10E,14Z)-2OH(5S,12R)); PC(14:1(9Z)/20:4(7E,9E,11Z,13E)-3OH(5S,6R,15S)); PC(14:1(9Z)/20:4(8Z,11Z,14Z,17Z)-2OH(5S,6R)); PC(14:1(9Z)/20:5(5Z,8Z,10E,14Z,17Z)-OH(12)); PC(14:1(9Z)/20:5(5Z,8Z,11Z,14Z,16E)-OH(18)); PC(14:1(9Z)/20:5(5Z,8Z,11Z,14Z,16E)-OH(18R)); PC(14:1(9Z)/20:5(6E,8Z,11Z,14Z,17Z)-OH(5)); PC(14:1(9Z)/20:5(7Z,9Z,11E,13E,17Z)-3OH(5,6,15)); PC(14:1(9Z)/22:5(4Z,7Z,10Z,13Z,19Z)-O(16,17)); PC(14:1(9Z)/22:6(4Z,7Z,10Z,12E,16Z,19Z)-OH(14)); PC(14:1(9Z)/22:6(4Z,7Z,10Z,13E,15E,19Z)-OH(17)); PC(14:1(9Z)/22:6(4Z,7Z,11E,13Z,15E,19Z)-2OH(10S,17)); PC(14:1(9Z)/22:6(4Z,8Z,10Z,13Z,16Z,19Z)-OH(7)); PC(14:1(9Z)/22:6(5Z,7Z,10Z,13Z,16Z,19Z)-OH(4)); PC(14:1(9Z)/22:6(5Z,8E,10Z,13Z,15E,19Z)-2OH(7S, 17S)); PC(14:1(9Z)/5-iso PGF2VI); PC(14:1(9Z)/6 keto-PGF1alpha); PC(14:1(9Z)/LTE4); PC(14:1(9Z)/PGD1); PC(14:1(9Z)/PGD2); PC(14:1(9Z)/PGE1); PC(14:1(9Z)/PGE2); PC(14:1(9Z)/PGF1alpha); PC(14:1(9Z)/PGF2alpha); PC(14:1(9Z)/PGJ2); PC(14:1(9Z)/TXB2); PC(15:0/18:1(12Z)-2OH(9,10)); PC(15:0/18:1(12Z)-O(9S,10R)); PC(15:0/18:1(9Z)-O(12,13)); PC(15:0/18:2(10E,12Z)+=O(9)); PC(15:0/18:2(9Z,11E)+=O(13)); PC(15:0/18:3(10,12,15)-OH(9)); PC(15:0/18:3(9,11,15)-OH(13)); PC(15:0/20:3(5Z,11Z,14Z)-O(8,9)); PC(15:0/20:3(5Z,8Z,11Z)-O(14R,15S)); PC(15:0/20:3(5Z,8Z,14Z)-O(11S,12R)); PC(15:0/20:3(6,8,11)-OH(5)); PC(15:0/20:3(8Z,11Z,14Z)-2OH(5,6)); PC(15:0/20:3(8Z,11Z,14Z)-O(5,6)); PC(15:0/20:4(5E,8Z,12Z,14Z)-OH(11R)); PC(15:0/20:4(5Z,7E,11Z,14Z)-OH(9)); PC(15:0/20:4(5Z,8Z,10E,14Z)-OH(12S)); PC(15:0/20:4(5Z,8Z,11Z,13E)+=O(15)); PC(15:0/20:4(5Z,8Z,11Z,13E)-OH(15S)); PC(15:0/20:4(5Z,8Z,11Z,14Z)-OH(16R)); PC(15:0/20:4(5Z,8Z,11Z,14Z)-OH(17)); PC(15:0/20:4(5Z,8Z,11Z,14Z)-OH(18R)); PC(15:0/20:4(5Z,8Z,11Z,14Z)-OH(19S)); PC(15:0/20:4(5Z,8Z,11Z,14Z)-OH(20)); PC(15:0/20:4(6E,8Z,11Z,13E)-2OH(5S,15S)); PC(15:0/20:4(6E,8Z,11Z,14Z)+=O(5)); PC(15:0/20:4(6E,8Z,11Z,14Z)-OH(5S)); PC(15:0/20:4(6Z,8E,10E,14Z)-2OH(5S,12R)); PC(15:0/20:4(7E,9E,11Z,13E)-3OH(5S,6R,15S)); PC(15:0/20:4(8Z,11Z,14Z,17Z)-2OH(5S,6R)); PC(15:0/20:5(5Z,8Z,10E,14Z,17Z)-OH(12)); PC(15:0/20:5(5Z,8Z,11Z,14Z,16E)-OH(18)); PC(15:0/20:5(5Z,8Z,11Z,14Z,16E)-OH(18R)); PC(15:0/20:5(6E,8Z,11Z,14Z,17Z)-OH(5)); PC(15:0/20:5(7Z,9Z,11E,13E,17Z)-3OH(5,6,15)); PC(15:0/22:5(4Z,7Z,10Z,13Z,19Z)-O(16,17)); PC(15:0/22:6(4Z,7Z,10Z,12E,16Z,19Z)-OH(14)); PC(15:0/22:6(4Z,7Z,10Z,13E,15E,19Z)-OH(17)); PC(15:0/22:6(4Z,7Z,11E,13Z,15E,19Z)-2OH(10S,17)); PC(15:0/22:6(4Z,8Z,10Z,13Z,16Z,19Z)-OH(7)); PC(15:0/22:6(5Z,7Z,10Z,13Z,16Z,19Z)-OH(4)); PC(15:0/22:6(5Z,8E,10Z,13Z,15E,19Z)-2OH(7S, 17S)); PC(15:0/5-iso PGF2VI); PC(15:0/6 keto-PGF1alpha); PC(15:0/LTE4); PC(15:0/PGD1); PC(15:0/PGD2); PC(15:0/PGE1); PC(15:0/PGE2); PC(15:0/PGF1alpha); PC(15:0/PGF2alpha); PC(15:0/PGJ2); PC(15:0/TXB2); PC(16:0/18:1(12Z)-2OH(9,10)); PC(16:0/18:1(12Z)-O(9S,10R)); PC(16:0/18:1(9Z)-O(12,13)); PC(16:0/18:2(10E,12Z)+=O(9)); PC(16:0/18:2(9Z,11E)+=O(13)); PC(16:0/18:3(10,12,15)-OH(9)); PC(16:0/18:3(9,11,15)-OH(13)); PC(16:0/19:0); PC(16:0/20:3(5Z,11Z,14Z)-O(8,9)); PC(16:0/20:3(5Z,8Z,11Z)-O(14R,15S)); PC(16:0/20:3(5Z,8Z,14Z)-O(11S,12R)); PC(16:0/20:3(6,8,11)-OH(5)); PC(16:0/20:3(8Z,11Z,14Z)-2OH(5,6)); PC(16:0/20:3(8Z,11Z,14Z)-O(5,6)); PC(16:0/20:4(5E,8Z,12Z,14Z)-OH(11R)); PC(16:0/20:4(5Z,7E,11Z,14Z)-OH(9)); PC(16:0/20:4(5Z,8Z,10E,14Z)-OH(12S)); PC(16:0/20:4(5Z,8Z,11Z,13E)+=O(15)); PC(16:0/20:4(5Z,8Z,11Z,13E)-OH(15S)); PC(16:0/20:4(5Z,8Z,11Z,14Z)-OH(16R)); PC(16:0/20:4(5Z,8Z,11Z,14Z)-OH(17)); PC(16:0/20:4(5Z,8Z,11Z,14Z)-OH(18R)); PC(16:0/20:4(5Z,8Z,11Z,14Z)-OH(19S)); PC(16:0/20:4(5Z,8Z,11Z,14Z)-OH(20)); PC(16:0/20:4(6E,8Z,11Z,13E)-2OH(5S,15S)); PC(16:0/20:4(6E,8Z,11Z,14Z)+=O(5)); PC(16:0/20:4(6E,8Z,11Z,14Z)-OH(5S)); PC(16:0/20:4(6Z,8E,10E,14Z)-2OH(5S,12R)); PC(16:0/20:4(7E,9E,11Z,13E)-3OH(5S,6R,15S)); PC(16:0/20:4(8Z,11Z,14Z,17Z)-2OH(5S,6R)); PC(16:0/20:5(5Z,8Z,10E,14Z,17Z)-OH(12)); PC(16:0/20:5(5Z,8Z,11Z,14Z,16E)-OH(18)); PC(16:0/20:5(5Z,8Z,11Z,14Z,16E)-OH(18R)); PC(16:0/20:5(6E,8Z,11Z,14Z,17Z)-OH(5)); PC(16:0/20:5(7Z,9Z,11E,13E,17Z)-3OH(5,6,15)); PC(16:0/22:5(4Z,7Z,10Z,13Z,19Z)-O(16,17)); PC(16:0/22:6(4Z,7Z,10Z,12E,16Z,19Z)-OH(14)); PC(16:0/22:6(4Z,7Z,10Z,13E,15E,19Z)-OH(17)); PC(16:0/22:6(4Z,7Z,11E,13Z,15E,19Z)-2OH(10S,17)); PC(16:0/22:6(4Z,8Z,10Z,13Z,16Z,19Z)-OH(7)); PC(16:0/22:6(5Z,7Z,10Z,13Z,16Z,19Z)-OH(4)); PC(16:0/22:6(5Z,8E,10Z,13Z,15E,19Z)-2OH(7S, 17S)); PC(16:0/5-iso PGF2VI); PC(16:0/6 keto-PGF1alpha); PC(16:0/LTE4); PC(16:0/PGD1); PC(16:0/PGD2); PC(16:0/PGE1); PC(16:0/PGE2); PC(16:0/PGF1alpha); PC(16:0/PGF2alpha); PC(16:0/PGJ2); PC(16:0/TXB2); PC(16:0p/22:6); PC(16:1(9E)/0:0); PC(16:1(9Z)/17:0); PC(16:1(9Z)/18:1(12Z)-2OH(9,10)); PC(16:1(9Z)/18:1(12Z)-O(9S,10R)); PC(16:1(9Z)/18:1(9Z)-O(12,13)); PC(16:1(9Z)/18:2(10E,12Z)+=O(9)); PC(16:1(9Z)/18:2(9Z,11E)+=O(13)); PC(16:1(9Z)/18:3(10,12,15)-OH(9)); PC(16:1(9Z)/18:3(9,11,15)-OH(13)); PC(16:1(9Z)/20:3(5Z,11Z,14Z)-O(8,9)); PC(16:1(9Z)/20:3(5Z,8Z,11Z)-O(14R,15S)); PC(16:1(9Z)/20:3(5Z,8Z,14Z)-O(11S,12R)); PC(16:1(9Z)/20:3(6,8,11)-OH(5)); PC(16:1(9Z)/20:3(8Z,11Z,14Z)-2OH(5,6)); PC(16:1(9Z)/20:3(8Z,11Z,14Z)-O(5,6)); PC(16:1(9Z)/20:4(5E,8Z,12Z,14Z)-OH(11R)); PC(16:1(9Z)/20:4(5Z,7E,11Z,14Z)-OH(9)); PC(16:1(9Z)/20:4(5Z,8Z,10E,14Z)-OH(12S)); PC(16:1(9Z)/20:4(5Z,8Z,11Z,13E)+=O(15)); PC(16:1(9Z)/20:4(5Z,8Z,11Z,13E)-OH(15S)); PC(16:1(9Z)/20:4(5Z,8Z,11Z,14Z)-OH(16R)); PC(16:1(9Z)/20:4(5Z,8Z,11Z,14Z)-OH(17)); PC(16:1(9Z)/20:4(5Z,8Z,11Z,14Z)-OH(18R)); PC(16:1(9Z)/20:4(5Z,8Z,11Z,14Z)-OH(19S)); PC(16:1(9Z)/20:4(5Z,8Z,11Z,14Z)-OH(20)); PC(16:1(9Z)/20:4(6E,8Z,11Z,13E)-2OH(5S,15S)); PC(16:1(9Z)/20:4(6E,8Z,11Z,14Z)+=O(5)); PC(16:1(9Z)/20:4(6E,8Z,11Z,14Z)-OH(5S)); PC(16:1(9Z)/20:4(6Z,8E,10E,14Z)-2OH(5S,12R)); PC(16:1(9Z)/20:4(7E,9E,11Z,13E)-3OH(5S,6R,15S)); PC(16:1(9Z)/20:4(8Z,11Z,14Z,17Z)-2OH(5S,6R)); PC(16:1(9Z)/20:5(5Z,8Z,10E,14Z,17Z)-OH(12)); PC(16:1(9Z)/20:5(5Z,8Z,11Z,14Z,16E)-OH(18)); PC(16:1(9Z)/20:5(5Z,8Z,11Z,14Z,16E)-OH(18R)); PC(16:1(9Z)/20:5(6E,8Z,11Z,14Z,17Z)-OH(5)); PC(16:1(9Z)/20:5(7Z,9Z,11E,13E,17Z)-3OH(5,6,15)); PC(16:1(9Z)/22:5(4Z,7Z,10Z,13Z,19Z)-O(16,17)); PC(16:1(9Z)/22:6(4Z,7Z,10Z,12E,16Z,19Z)-OH(14)); PC(16:1(9Z)/22:6(4Z,7Z,10Z,13E,15E,19Z)-OH(17)); PC(16:1(9Z)/22:6(4Z,7Z,11E,13Z,15E,19Z)-2OH(10S,17)); PC(16:1(9Z)/22:6(4Z,8Z,10Z,13Z,16Z,19Z)-OH(7)); PC(16:1(9Z)/22:6(5Z,7Z,10Z,13Z,16Z,19Z)-OH(4)); PC(16:1(9Z)/22:6(5Z,8E,10Z,13Z,15E,19Z)-2OH(7S, 17S)); PC(16:1(9Z)/5-iso PGF2VI); PC(16:1(9Z)/6 keto-PGF1alpha); PC(16:1(9Z)/LTE4); PC(16:1(9Z)/PGD1); PC(16:1(9Z)/PGD2); PC(16:1(9Z)/PGE1); PC(16:1(9Z)/PGE2); PC(16:1(9Z)/PGF1alpha); PC(16:1(9Z)/PGF2alpha); PC(16:1(9Z)/PGJ2); PC(16:1(9Z)/TXB2); PC(17:0/18:1(12Z)-2OH(9,10)); PC(17:0/18:1(12Z)-O(9S,10R)); PC(17:0/18:1(9Z)-O(12,13)); PC(17:0/18:2(10E,12Z)+=O(9)); PC(17:0/18:2(9Z,11E)+=O(13)); PC(17:0/18:3(10,12,15)-OH(9)); PC(17:0/18:3(9,11,15)-OH(13)); PC(17:0/20:3(5Z,11Z,14Z)-O(8,9)); PC(17:0/20:3(5Z,8Z,11Z)-O(14R,15S)); PC(17:0/20:3(5Z,8Z,14Z)-O(11S,12R)); PC(17:0/20:3(6,8,11)-OH(5)); PC(17:0/20:3(8Z,11Z,14Z)-2OH(5,6)); PC(17:0/20:3(8Z,11Z,14Z)-O(5,6)); PC(17:0/20:4(5E,8Z,12Z,14Z)-OH(11R)); PC(17:0/20:4(5Z,7E,11Z,14Z)-OH(9)); PC(17:0/20:4(5Z,8Z,10E,14Z)-OH(12S)); PC(17:0/20:4(5Z,8Z,11Z,13E)+=O(15)); PC(17:0/20:4(5Z,8Z,11Z,13E)-OH(15S)); PC(17:0/20:4(5Z,8Z,11Z,14Z)-OH(16R)); PC(17:0/20:4(5Z,8Z,11Z,14Z)-OH(17)); PC(17:0/20:4(5Z,8Z,11Z,14Z)-OH(18R)); PC(17:0/20:4(5Z,8Z,11Z,14Z)-OH(19S)); PC(17:0/20:4(5Z,8Z,11Z,14Z)-OH(20)); PC(17:0/20:4(6E,8Z,11Z,13E)-2OH(5S,15S)); PC(17:0/20:4(6E,8Z,11Z,14Z)+=O(5)); PC(17:0/20:4(6E,8Z,11Z,14Z)-OH(5S)); PC(17:0/20:4(6Z,8E,10E,14Z)-2OH(5S,12R)); PC(17:0/20:4(7E,9E,11Z,13E)-3OH(5S,6R,15S)); PC(17:0/20:4(8Z,11Z,14Z,17Z)-2OH(5S,6R)); PC(17:0/20:5(5Z,8Z,10E,14Z,17Z)-OH(12)); PC(17:0/20:5(5Z,8Z,11Z,14Z,16E)-OH(18)); PC(17:0/20:5(5Z,8Z,11Z,14Z,16E)-OH(18R)); PC(17:0/20:5(6E,8Z,11Z,14Z,17Z)-OH(5)); PC(17:0/20:5(7Z,9Z,11E,13E,17Z)-3OH(5,6,15)); PC(17:0/22:5(4Z,7Z,10Z,13Z,19Z)-O(16,17)); PC(17:0/22:6(4Z,7Z,10Z,12E,16Z,19Z)-OH(14)); PC(17:0/22:6(4Z,7Z,10Z,13E,15E,19Z)-OH(17)); PC(17:0/22:6(4Z,7Z,10Z,13Z,16Z,19Z)); PC(17:0/22:6(4Z,7Z,11E,13Z,15E,19Z)-2OH(10S,17)); PC(17:0/22:6(4Z,8Z,10Z,13Z,16Z,19Z)-OH(7)); PC(17:0/22:6(5Z,7Z,10Z,13Z,16Z,19Z)-OH(4)); PC(17:0/22:6(5Z,8E,10Z,13Z,15E,19Z)-2OH(7S, 17S)); PC(17:0/5-iso PGF2VI); PC(17:0/6 keto-PGF1alpha); PC(17:0/LTE4); PC(17:0/PGD1); PC(17:0/PGD2); PC(17:0/PGE1); PC(17:0/PGE2); PC(17:0/PGF1alpha); PC(17:0/PGF2alpha); PC(17:0/PGJ2); PC(17:0/TXB2); PC(17:2(9Z,12Z)/0:0); PC(17:2(9Z,12Z)/22:4(7Z,10Z,13Z,16Z)); PC(18:0/18:1(12Z)-2OH(9,10)); PC(18:0/18:1(12Z)-O(9S,10R)); PC(18:0/18:1(9Z)-O(12,13)); PC(18:0/18:2(10E,12Z)+=O(9)); PC(18:0/18:2(9Z,11E)+=O(13)); PC(18:0/18:3(10,12,15)-OH(9)); PC(18:0/18:3(9,11,15)-OH(13)); PC(18:0/20:3(5Z,11Z,14Z)-O(8,9)); PC(18:0/20:3(5Z,8Z,11Z)-O(14R,15S)); PC(18:0/20:3(5Z,8Z,14Z)-O(11S,12R)); PC(18:0/20:3(6,8,11)-OH(5)); PC(18:0/20:3(8Z,11Z,14Z)-2OH(5,6)); PC(18:0/20:3(8Z,11Z,14Z)-O(5,6)); PC(18:0/20:4(5E,8Z,12Z,14Z)-OH(11R)); PC(18:0/20:4(5Z,7E,11Z,14Z)-OH(9)); PC(18:0/20:4(5Z,8Z,10E,14Z)-OH(12S)); PC(18:0/20:4(5Z,8Z,11Z,13E)+=O(15)); PC(18:0/20:4(5Z,8Z,11Z,13E)-OH(15S)); PC(18:0/20:4(5Z,8Z,11Z,14Z)-OH(16R)); PC(18:0/20:4(5Z,8Z,11Z,14Z)-OH(17)); PC(18:0/20:4(5Z,8Z,11Z,14Z)-OH(18R)); PC(18:0/20:4(5Z,8Z,11Z,14Z)-OH(19S)); PC(18:0/20:4(5Z,8Z,11Z,14Z)-OH(20)); PC(18:0/20:4(6E,8Z,11Z,13E)-2OH(5S,15S)); PC(18:0/20:4(6E,8Z,11Z,14Z)+=O(5)); PC(18:0/20:4(6E,8Z,11Z,14Z)-OH(5S)); PC(18:0/20:4(6Z,8E,10E,14Z)-2OH(5S,12R)); PC(18:0/20:4(7E,9E,11Z,13E)-3OH(5S,6R,15S)); PC(18:0/20:4(8Z,11Z,14Z,17Z)-2OH(5S,6R)); PC(18:0/20:5(5Z,8Z,10E,14Z,17Z)-OH(12)); PC(18:0/20:5(5Z,8Z,11Z,14Z,16E)-OH(18)); PC(18:0/20:5(5Z,8Z,11Z,14Z,16E)-OH(18R)); PC(18:0/20:5(6E,8Z,11Z,14Z,17Z)-OH(5)); PC(18:0/20:5(7Z,9Z,11E,13E,17Z)-3OH(5,6,15)); PC(18:0/22:5(4Z,7Z,10Z,13Z,19Z)-O(16,17)); PC(18:0/22:6(4Z,7Z,10Z,12E,16Z,19Z)-OH(14)); PC(18:0/22:6(4Z,7Z,10Z,13E,15E,19Z)-OH(17)); PC(18:0/22:6(4Z,7Z,11E,13Z,15E,19Z)-2OH(10S,17)); PC(18:0/22:6(4Z,8Z,10Z,13Z,16Z,19Z)-OH(7)); PC(18:0/22:6(5Z,7Z,10Z,13Z,16Z,19Z)-OH(4)); PC(18:0/22:6(5Z,8E,10Z,13Z,15E,19Z)-2OH(7S, 17S))

Protein: D-beta-hydroxybutyrate dehydrogenase, mitochondrial (gene BDH1, UniProt Q02338, HMDBP00540, locus 3q29); also called 3-hydroxybutyrate dehydrogenase, BDH (part 2 of 10)